output_pathwaytools_LF82 (PaulineGHG/aucomana): phosphopantothenate biosynthesis I
Organism: an organism or community that the file does not name
4 reactions and 4 genes.

reaction | equation | compartment | EC | gene rule | PMID
3-CH3-2-OXOBUTANOATE-OH-CH3-XFER-RXN: 3-methyl-2-oxobutanoate hydroxymethyltransferase | a 5,10-methylenetetrahydrofolate + H2O + 3-methyl-2-oxobutanoate ⇌ 2-dehydropantoate + a tetrahydrofolate | cytosol | - | LF82_1592 | -
2-DEHYDROPANTOATE-REDUCT-RXN: 2-dehydropantoate 2-reductase | H+ + 2-dehydropantoate + NADPH → (R)-pantoate + NADP+ | cytosol | - | LF82_1595 | -
PANTOATE-BETA-ALANINE-LIG-RXN: Pantoate--beta-alanine ligase | β-alanine + ATP + (R)-pantoate → H+ + (R)-pantothenate + diphosphate + AMP | cytosol | - | LF82_1593 | -
PANTOTHENATE-KIN-RXN: Pantothenate kinase | (R)-pantothenate + ATP → H+ + (R)-4'-phosphopantothenate + ADP | cytosol | - | LF82_0330 | -

Genes: LF82_1595, LF82_1592, LF82_1593, LF82_0330